SRR9205796.asm1 (Gibbons-Lab/2021_microbiome_course_data): Propanoate metabolism
Organism: an organism or community that the file does not name
4 reactions and 4 genes.
The model file names no subsystems; reactions are grouped by the subsystem or pathway that their identifiers have in BiGG, VMH, KEGG or MetaCyc, so a group may be only a fragment of its pathway.

1. Acetyl-CoA synthase (propionate), EC 6.2.1.17
   ATP + CoA + Propionate (n-C3:0) -> AMP + Propanoyl-CoA + Diphosphate  (cytosol)
   Genes: k141_1_201

2. PACPT_1
   CoA + Propionyladenylate <-> AMP + Propanoyl-CoA  (cytosol)
   Genes: k141_1_201

3. Propionyl-CoA carboxylase, EC 6.4.1.3
   ATP + Bicarbonate + Propanoyl-CoA -> ADP + H+ + (S)-Methylmalonyl-CoA + Phosphate  (cytosol)
   Genes: k141_11_60 or k141_58_25 or k141_85_27

4. APAT_1
   ATP + Propionate (n-C3:0) <-> Propionyladenylate + Diphosphate  (cytosol)
   Genes: k141_1_201